One subsystem of AGORA2 Lactococcus lactis subsp lactis CV56, a genome-scale metabolic model of Lactococcus lactis subsp lactis CV56, version 2.01: 11 reactions and 12 genes.
Reactions are grouped by the subsystem they have in other AGORA2 strains.

1. adenylsuccinate lyase, EC 4.3.2.2
   N6-(1,2-Dicarboxyethyl)-AMP <-> AMP + Fumarate  (cytoplasm)
   Genes: CVCAS_RS07875

2. adenylosuccinate lyase, EC 4.3.2.2
   (S)-2-[5-Amino-1-(5-phospho-D-ribosyl)imidazole-4-carboxamido]succinate <-> 5-Amino-1-(5-Phospho-D-ribosyl)imidazole-4-carboxamide + Fumarate  (cytoplasm)
   Genes: CVCAS_RS07875

3. Phosphoribosylaminoimidazolecarboxamide Formyltransferase, EC 2.1.2.3
   10-Formyltetrahydrofolate + 5-Amino-1-(5-Phospho-D-ribosyl)imidazole-4-carboxamide <-> 5-Formamido-1-(5-phospho-D-ribosyl)imidazole-4-carboxamide + 5,6,7,8-Tetrahydrofolate  (cytoplasm)
   Genes: 929102.3.1478_12.peg

4. IMP Cyclohydrolase, EC 2.1.2.3, 3.5.4.10
   Water + IMP <-> 5-Formamido-1-(5-phospho-D-ribosyl)imidazole-4-carboxamide  (cytoplasm)
   Genes: 929102.3.1478_12.peg

5. Glutamine Phosphoribosyldiphosphate Amidotransferase, EC 2.4.2.14
   L-glutamine + Water + 5-Phospho-alpha-D-ribose 1-diphosphate -> L-glutamate + Diphosphate + 5-Phospho-beta-D-ribosylamine  (cytoplasm)
   Genes: 929102.3.1491.peg

6. phosphoribosylglycinamide synthetase, EC 6.3.4.13
   ATP + Glycine + 5-Phospho-beta-D-ribosylamine -> ADP + N1-(5-Phospho-D-ribosyl)glycinamide + proton + hydrogenphosphate  (cytoplasm)
   Genes: 929102.3.1474.peg

7. phosphoribosylglycinamide formyltransferase, irreversible, EC 2.1.2.2
   10-Formyltetrahydrofolate + N1-(5-Phospho-D-ribosyl)glycinamide -> N2-Formyl-N1-(5-phospho-D-ribosyl)glycinamide + proton + 5,6,7,8-Tetrahydrofolate  (cytoplasm)
   Genes: 929102.3.1486_3.peg

8. Phosphoribosylformylglycinamidine Synthase, EC 6.3.5.3
   ATP + N2-Formyl-N1-(5-phospho-D-ribosyl)glycinamide + L-glutamine + Water -> ADP + 2-(Formamido)-N1-(5-phospho-D-ribosyl)acetamidine + L-glutamate + proton + hydrogenphosphate  (cytoplasm)
   Genes: 929102.3.1494_5.peg or 929102.3.1495_6.peg or 929102.3.1496_7.peg

9. phosphoribosylaminoimidazole synthase, EC 6.3.3.1
   ATP + 2-(Formamido)-N1-(5-phospho-D-ribosyl)acetamidine -> ADP + 5-amino-1-(5-phospho-D-ribosyl)imidazole + 2 proton + hydrogenphosphate  (cytoplasm)
   Genes: 929102.3.1487_8.peg

10. Phosphoribosylaminoimidazole carboxylase, EC 4.1.1.21
   5-amino-1-(5-phospho-D-ribosyl)imidazole + ATP + Bicarbonate -> 5-amino-1-(5-phospho-D-ribosyl)imidazole-4-carboxylate + ADP + proton + hydrogenphosphate  (cytoplasm)
   Genes: 929102.3.1472_9.peg or 929102.3.1473_22.peg

11. phosphoribosylaminoimidazolesuccinocarboxamide synthase, EC 6.3.2.6
   5-amino-1-(5-phospho-D-ribosyl)imidazole-4-carboxylate + L-aspartate + ATP -> (S)-2-[5-Amino-1-(5-phospho-D-ribosyl)imidazole-4-carboxamido]succinate + ADP + proton + hydrogenphosphate  (cytoplasm)
   Genes: 929102.3.1497_10.peg

Subsystem: Purine synthesis